One subsystem of Lactobacillus reuteri strain P43 (Tjmoutinho/Lactobacillus), a genome-scale metabolic model of Limosilactobacillus reuteri: 4 reactions and 5 genes.
The model file names no subsystems; reactions are grouped by the subsystem or pathway that their identifiers have in BiGG, VMH, KEGG or MetaCyc, so a group may be only a fragment of its pathway.

1. L-cysteinylglycine dipeptidase, EC 3.4.11.1, 3.4.11.2, 3.4.11.23
   H2O + Cys-Gly <=> Glycine + L-Cysteine  (cytosol)
   Genes: 1598_._179_._peg_._587 or 1598_._179_._peg_._1039

2. L-Glutamate:L-cysteine gamma-ligase (ADP-forming), EC 6.3.2.2
   ATP + L-Glutamate + L-Cysteine => ADP + Phosphate + H+ + gamma-Glutamylcysteine  (cytosol)
   Genes: 1598_._179_._peg_._1330 or 1598_._179_._peg_._596

3. Thiosulfate:thiol sulfurtransferase, EC 2.8.1.3
   2 GSH + H2S2O3 <=> H+ + Sulfite + Oxidized glutathione + H2S  (cytosol)
   Genes: 1598_._179_._peg_._815

4. glutathione:NADP+ oxidoreductase, EC 1.6.4.2, 1.8.1.7
   NADPH + H+ + Oxidized glutathione => NADP + 2 GSH  (cytosol)

Genes: 1598_._179_._peg_._1330, 1598_._179_._peg_._596, 1598_._179_._peg_._587, 1598_._179_._peg_._1039, 1598_._179_._peg_._815

Subsystem: Glutathione metabolism